Path2Models BMID000000140956: Phenylalanine, tyrosine and tryptophan biosynthesis
Organism: Pseudomonas mendocina (strain NK-01)
32 reactions and 48 genes.
The model assigns no subsystems; reactions are grouped by the KEGG pathway of their KEGG reaction, so a group may be only a fragment of its pathway. Arrows are two-way because the pipeline did not curate directions.

- H2O + D-erythrose 4-phosphate(2-) + phosphoenolpyruvate <-> 7-phospho-2-dehydro-3-deoxy-D-arabino-heptonate + phosphate in the intracellular. Phosphoenolpyruvate:D-erythrose-4-phosphate C-(1-carboxyvinyl)transferase (phosphate hydrolysing, 2-carboxy-2-oxoethyl-forming) (EC 2.5.1.54, 4.1.2.15), encoded by MDS_2584 or MDS_2661 or MDS_3241 or MetaCyc_GIWS_2616_MONOMER or MetaCyc_GIWS_2694_MONOMER or MetaCyc_GIWS_3292_MONOMER.
- (-)-3-dehydroquinate + phosphate <-> 7-phospho-2-dehydro-3-deoxy-D-arabino-heptonate in the intracellular. 2-Dehydro-3-deoxy-D-arabino-heptonate 7-phosphate phosphate-lyase (cyclyzing) (EC 4.2.3.4, 4.6.1.3), encoded by MDS_0585 or MetaCyc_GIWS_586_MONOMER.
- H2O + L-tryptophan zwitterion <-> indole + L-serine in the intracellular. L-serine hydro-lyase (adding indole; L-tryptophan-forming) (EC 4.2.1.122, 4.2.1.20), encoded by MDS_0093 or MDS_0092 or MetaCyc_GIWS_93_MONOMER.
- indole + D-glyceraldehyde 3-phosphate <-> (1S,2R)-1-C-(indol-3-yl)glycerol 3-phosphate(2-) in the intracellular. (1S,2R)-1-C-(indol-3-yl)glycerol 3-phosphate D-glyceraldehyde-3-phosphate-lyase (EC 4.1.2.8, 4.2.1.20), encoded by MDS_0092 or MetaCyc_GIWS_92_MONOMER or MetaCyc_GIWS_93_MONOMER.
- H2O + D-glyceraldehyde 3-phosphate + L-tryptophan zwitterion <-> L-serine + (1S,2R)-1-C-(indol-3-yl)glycerol 3-phosphate(2-) in the intracellular. L-serine hydro-lyase [adding 1-C-(indol-3-yl)glycerol 3-phosphate; L-tryptophan and glyceraldehyde-3-phosphate-forming] (EC 4.2.1.20), encoded by MDS_0092 or MDS_0093 or MetaCyc_GIWS_93_MONOMER.
- H(+) + 1-(2-carboxylatophenylamino)-1-deoxy-D-ribulose 5-phosphate(3-) <-> CO(2) + H2O + (1S,2R)-1-C-(indol-3-yl)glycerol 3-phosphate(2-) in the intracellular. 1-(2-Carboxyphenylamino)-1-deoxy-D-ribulose-5-phosphate carboxy-lyase(cyclizing) (EC 4.1.1.48), encoded by MDS_4328 or MetaCyc_GIWS_4397_MONOMER.
- H(+) + prephenate <-> CO(2) + H2O + keto-phenylpyruvate in the intracellular. prephenate hydro-lyase (decarboxylating; phenylpyruvate-forming) (EC 1.3.1.12, 4.2.1.51, 4.2.1.91), encoded by MDS_1956 or MetaCyc_GIWS_1974_MONOMER.
- H(+) + L-arogenate(1-) <-> CO(2) + H2O + L-phenylalanine in the intracellular. L-arogenate hydro-lyase (decarboxylating; L-phenylalanine-forming) (EC 4.2.1.51, 4.2.1.91), encoded by MDS_1956.
- NADH(2-) + CO(2) + L-tyrosine zwitterion <-> L-arogenate(1-) + NAD(+) in the intracellular. L-arogenate:NAD+ oxidoreductase (EC 1.3.1.43, 1.3.1.79), encoded by MetaCyc_GIWS_1976_MONOMER.
- oxaloacetate + L-arogenate(1-) <-> L-aspartate(1-) + prephenate in the intracellular. L-arogenate:2-oxoglutarate aminotransferase (EC 2.6.1.57, 2.6.1.78), encoded by MDS_1980 or MDS_3413.
- chorismate(2-) <-> prephenate in the intracellular. Chorismate pyruvatemutase (EC 5.4.99.5), encoded by MDS_1956 or MetaCyc_GIWS_1974_MONOMER.
- 2-oxoglutarate + L-arogenate(1-) <-> prephenate + L-glutamate in the intracellular. L-arogenate:2-oxoglutarate aminotransferase (EC 2.6.1.79), encoded by MDS_1980 or MDS_3413 or MetaCyc_GIWS_3946_MONOMER.
- 2-oxoglutarate + L-tyrosine zwitterion <-> 3-(4-hydroxyphenyl)pyruvate + L-glutamate in the intracellular. L-tyrosine:2-oxoglutarate aminotransferase (EC 2.6.1.1, 2.6.1.5, 2.6.1.57, 2.6.1.9), encoded by MDS_0974 or MDS_1957 or MDS_1980 or MDS_3413.
- H(+) + H2O + dioxygen + L-tyrosine zwitterion <-> H(+) + NH4(+) + 3-(4-hydroxyphenyl)pyruvate + hydrogen peroxide in the intracellular. L-Tyrosine:oxygen oxidoreductase (deaminating) (EC 1.4.3.2), encoded by MDS_0974 or MDS_1957 or MDS_1980 or MDS_3413.
- pyruvate + L-tyrosine zwitterion <-> 3-(4-hydroxyphenyl)pyruvate + L-alanine zwitterion in the intracellular. L-tyrosine:pyruvate aminotransferase (EC 2.6.1.58), encoded by MDS_0974 or MDS_1957 or MDS_1980 or MDS_3413.
- pyruvate + L-phenylalanine <-> keto-phenylpyruvate + L-alanine zwitterion in the intracellular. L-phenylalanine:pyruvate aminotransferase (EC 2.6.1.58), encoded by MDS_0974 or MDS_1957 or MDS_1980 or MDS_3413.
- 2-oxoglutarate + L-phenylalanine <-> keto-phenylpyruvate + L-glutamate in the intracellular. L-Phenylalanine:2-oxoglutarate aminotransferase (EC 2.6.1.1, 2.6.1.24, 2.6.1.42, 2.6.1.5, 2.6.1.57, 2.6.1.58, 2.6.1.60, 2.6.1.7, 2.6.1.9), encoded by MDS_1980 or MDS_3413 or MDS_0974 or MDS_1957 or MetaCyc_GIWS_1999_MONOMER or MetaCyc_GIWS_3464_MONOMER.
- H(+) + anthranilate + pyruvate + L-glutamate <-> chorismate(2-) + L-glutamine zwitterion in the intracellular. Chorismate pyruvate-lyase (amino-accepting) (EC 4.1.3.27), encoded by MDS_4330 or MDS_4331 or MetaCyc_GIWS_4400_MONOMER or MetaCyc_GIWS_4812_MONOMER.
- chorismate(2-) + phosphate <-> 5-O-(1-carboxylatovinyl)-3-phosphonatoshikimate in the intracellular. 5-O-(1-Carboxyvinyl)-3-phosphoshikimate phosphate-lyase (chorismate-forming) (EC 4.2.3.5), encoded by MDS_1941 or MetaCyc_GIWS_1959_MONOMER.
- 3-phosphoshikimate + phosphoenolpyruvate <-> 5-O-(1-carboxylatovinyl)-3-phosphonatoshikimate + phosphate in the intracellular. Phosphoenolpyruvate:3-phosphoshikimate 5-O-(1-carboxyvinyl)-transferase (EC 2.5.1.19), encoded by MDS_1958 or MetaCyc_GIWS_1976_MONOMER.
- H(+) + anthranilate + H2O + pyruvate <-> NH4(+) + chorismate(2-) in the intracellular. chorismate pyruvate-lyase (amino-accepting; anthranilate-forming) (EC 4.1.3.27), encoded by MDS_4330 or MDS_4331.
- H2O + NAD(+) + L-phenylalanine <-> H(+) + NADH(2-) + NH4(+) + keto-phenylpyruvate in the intracellular. L-phenylalanine:NAD+ oxidoreductase (deaminating) (EC 1.4.1.20, 1.4.1.9), encoded by MDS_0974 or MDS_1957 or MDS_1980 or MDS_3413.
- H(+) + NADH(2-) + 3-Dehydroshikimate <-> shikimate + NAD(+) in the intracellular. shikimate:NAD+ 3-oxidoreductase (EC 1.1.1.-, 1.1.1.25, 1.1.1.282), encoded by MDS_0079 or MDS_4143.
- H(+) + 3-phosphoshikimate + ADP <-> ATP + shikimate in the intracellular. ATP:shikimate 3-phosphotransferase (EC 2.7.1.71), encoded by MDS_0584 or MetaCyc_GIWS_585_MONOMER.
- H(+) + NADPH + 3-Dehydroshikimate <-> NADP(+) + shikimate in the intracellular. Shikimate:NADP+ 3-oxidoreductase (EC 1.1.1.25, 1.1.1.282), encoded by MDS_0079 or MDS_4143 or MetaCyc_GIWS_79_MONOMER or MetaCyc_GIWS_4203_MONOMER.
- 3-Dehydroshikimate + pyrroloquinoline quinol(3-) <-> pyrroloquinoline quinone + shikimate in the intracellular. Shikimate:pyrroloquinoline-quinone 3-oxidoreductase (EC 1.1.5.8, 1.1.99.25), encoded by MDS_0079 or MDS_4143.
- H2O + dioxygen + L-phenylalanine <-> NH4(+) + keto-phenylpyruvate + hydrogen peroxide in the intracellular. L-Phenylalanine:oxygen oxidoreductase (deaminating) (EC 1.4.3.2), encoded by MDS_0974 or MDS_1957 or MDS_1980 or MDS_3413.
- 5,6,7,8-tetrahydrobiopterin + dioxygen + L-phenylalanine <-> H2O + D-erythro-7,8-dihydrobiopterin + L-tyrosine zwitterion in the intracellular. L-Phenylalanine,tetrahydrobiopterin:oxygen oxidoreductase (4-hydroxylating) (EC 1.14.16.1), encoded by MDS_3411.
- anthranilate + 5-phosphoribosyl diphosphate <-> diphosphate(3-) + N-(5-phosphonato-beta-D-ribosyl)anthranilate in the intracellular. N-(5-Phospho-D-ribosyl)anthranilate:pyrophosphate phosphoribosyl-transferase (EC 2.4.2.18), encoded by MDS_4329 or MetaCyc_GIWS_4398_MONOMER or MetaCyc_GIWS_4399_MONOMER.
- N-(5-phosphonato-beta-D-ribosyl)anthranilate <-> 1-(2-carboxylatophenylamino)-1-deoxy-D-ribulose 5-phosphate(3-) in the intracellular. N-(5-Phospho-beta-D-ribosyl)anthranilate ketol-isomerase (EC 5.3.1.24), encoded by MDS_2002 or MetaCyc_GIWS_2027_MONOMER.
- H2O + 3-Dehydroshikimate <-> (-)-3-dehydroquinate in the intracellular. 3-Dehydroquinate hydro-lyase (EC 4.2.1.10), encoded by MDS_0802 or MDS_4142 or MetaCyc_GIWS_805_MONOMER or MetaCyc_GIWS_4202_MONOMER.
- methylglyoxal + D-fructofuranose 1,6-bisphosphate(4-) <-> 1-deoxy-D-threo-hexo-2,5-diulose 6-phosphate + D-glyceraldehyde 3-phosphate in the intracellular. 2-oxopropanal:D-fructose 1,6-bisphosphate glycerone-phosphotransferase (EC 2.2.1.11), encoded by MetaCyc_GIWS_498_MONOMER.

Genes: MDS_0092, MDS_0093, MetaCyc_GIWS_93_MONOMER, MDS_0974, MDS_1957, MDS_1980, MDS_3413, MetaCyc_GIWS_1999_MONOMER, MetaCyc_GIWS_3464_MONOMER, MDS_3411, MDS_2584, MDS_2661, MDS_3241, MetaCyc_GIWS_2616_MONOMER, MetaCyc_GIWS_2694_MONOMER, MetaCyc_GIWS_3292_MONOMER, MDS_1941, MetaCyc_GIWS_1959_MONOMER, MetaCyc_GIWS_92_MONOMER, MDS_4328, MetaCyc_GIWS_4397_MONOMER, MDS_2002, MetaCyc_GIWS_2027_MONOMER, MDS_4329, MetaCyc_GIWS_4398_MONOMER, MetaCyc_GIWS_4399_MONOMER, MDS_4330, MDS_4331, MetaCyc_GIWS_4400_MONOMER, MetaCyc_GIWS_4812_MONOMER, MDS_1956, MetaCyc_GIWS_1974_MONOMER, MDS_1958, MetaCyc_GIWS_1976_MONOMER, MDS_0584, MetaCyc_GIWS_585_MONOMER, MDS_0079, MDS_4143, MetaCyc_GIWS_79_MONOMER, MetaCyc_GIWS_4203_MONOMER, MDS_0802, MDS_4142, MetaCyc_GIWS_805_MONOMER, MetaCyc_GIWS_4202_MONOMER, MDS_0585, MetaCyc_GIWS_586_MONOMER, MetaCyc_GIWS_3946_MONOMER, MetaCyc_GIWS_498_MONOMER